Squalene and cholesterol synthesis in Streptococcus mutans TCI 169
Subsystem of AGORA2 Streptococcus mutans TCI 169, a genome-scale metabolic model of Streptococcus mutans TCI 169, version 2.01. It holds 7 reactions and 15 genes.

1. (2E,6E)-farnesyl-diphosphate diphosphate-lyase(alpha-farnesene-forming) (FDPDPL)
   Farnesyl diphosphate <=> alpha-Farnesene + Diphosphate  (cytosol)
   Genes: K91_RS0103505 or WP_002300303.1

2. Hydroxymethylglutaryl CoA reductase (ir) (HMGCOARxi), EC 1.1.1.88
   2 H+ + Hydroxymethylglutaryl-CoA + 2 NADH => CoA + (R)-mevalonate + 2 NAD+  (cytosol)
   Genes: K91_RS0104210
   MetaNetX MNXR14942

3. Mevalonate Kinase (ATP) Cytosol (MEVK1c)
   ATP + (R)-mevalonate => (R)-5-phosphonatomevalonate(3-) + ADP + H+  (cytosol)
   Genes: (WP_002262028.1 or K91_RS0100860) or (K91_RS0108270 or WP_002267139.1)
   MetaNetX MNXR3507

4. Phosphomevalonate Kinase, Cytosol (PMEVKc)
   (R)-5-phosphonatomevalonate(3-) + ATP => (R)-5-Diphosphomevalonate + ADP  (cytosol)
   Genes: K91_RS0104190 or WP_002263657.1
   MetaNetX MNXR69766

5. Diphosphomevalonate Decarboxylase, Cytosol (DPMVDc)
   (R)-5-Diphosphomevalonate + ATP => ADP + CO2 + Isopentenyl diphosphate + phosphate  (cytosol)
   Genes: (K91_RS0104185 or WP_019319385.1) or WP_002263651.1
   MetaNetX MNXR68753

6. Isopentenyl-Diphosphate D-Isomerase (IPDDI), EC 5.3.3.2
   Isopentenyl diphosphate <=> Dimethylallyl diphosphate  (cytosol)
   Genes: K91_RS0104195
   Rhea 23287; KEGG R01123; MetaNetX MNXR100796

7. Hydroxymethylglutaryl CoA synthase (HMGCOAS), EC 2.3.3.10
   CoA + H+ + Hydroxymethylglutaryl-CoA <=> Acetoacetyl-CoA + Acetyl-CoA + H2O  (cytosol)
   Genes: K91_RS0104215 or WP_002266471.1
   MetaNetX MNXR100660

Genes: K91_RS0104185, WP_019319385.1, WP_002263651.1, K91_RS0103505, WP_002300303.1, K91_RS0104210, K91_RS0104215, WP_002266471.1, K91_RS0104195, WP_002262028.1, K91_RS0100860, K91_RS0108270, WP_002267139.1, K91_RS0104190, WP_002263657.1